One subsystem of filtered-Reactions.tbl (DriesClose/Validation-PaRMMoSaHN), a genome-scale metabolic model of an organism or community that the file does not name: 19 reactions and 3 genes.

reaction | equation | compartment | EC | gene rule | PMID
Succinyl-CoA:acetyl-CoA C-acyltransferase | CoA + 3-Oxoadipyl-CoA => Acetyl-CoA + Succinyl-CoA | cytosol | 2.3.1.9, 2.3.1.16 | NOEMGP_10645 or NOEMGP_14215 or NOEMGP_15040 | -
acetyl-CoA:propanoyl-CoA 2-C-acetyltransferase | Acetyl-CoA + Propionyl-CoA <=> CoA + 2-Methylacetoacetyl-CoA | cytosol | 2.3.1.9, 2.3.1.16 | NOEMGP_10645 or NOEMGP_14215 or NOEMGP_15040 | -
butanoyl-CoA:acetyl-CoA C-butanoyltransferase | Acetyl-CoA + Butyryl-CoA <=> CoA + 3-Oxohexanoyl-CoA | cytosol | 2.3.1.9, 2.3.1.16 | NOEMGP_10645 or NOEMGP_14215 or NOEMGP_15040 | -
Octanoyl-CoA:acetyl-CoA C-acyltransferase | Acetyl-CoA + Octanoyl-CoA <=> CoA + 3-Oxodecanoyl-CoA | cytosol | 2.3.1.9, 2.3.1.16 | NOEMGP_10645 or NOEMGP_14215 or NOEMGP_15040 | -
myristoyl-CoA:acetylCoA C-myristoyltransferase | Acetyl-CoA + Myristoyl-CoA <=> CoA + 3-Oxopalmitoyl-CoA | cytosol | 2.3.1.9, 2.3.1.16 | NOEMGP_10645 or NOEMGP_14215 or NOEMGP_15040 | -
Decanoyl-CoA:acetyl-CoA C-acyltransferase | Acetyl-CoA + Decanoyl-CoA <=> CoA + 3-Oxododecanoyl-CoA | cytosol | 2.3.1.9, 2.3.1.16 | NOEMGP_10645 or NOEMGP_14215 or NOEMGP_15040 | -
Hexanoyl-CoA:acetyl-CoA C-acyltransferase | Acetyl-CoA + Hexanoyl-CoA <=> CoA + 3-Oxooctanoyl-CoA | cytosol | 2.3.1.9, 2.3.1.16 | NOEMGP_10645 or NOEMGP_14215 or NOEMGP_15040 | -
rxn03796 | CoA + Benzoyl acetyl-CoA <=> H+ + Acetyl-CoA + Benzoyl-CoA | cytosol | 2.3.1.9, 2.3.1.16 | NOEMGP_10645 or NOEMGP_14215 or NOEMGP_15040 | -
Acyl-CoA:acetyl-CoA C-acyltransferase | Acetyl-CoA + Acyl-CoA <=> CoA + 3-Oxoacyl-CoA | cytosol | 2.3.1.9, 2.3.1.16 | NOEMGP_10645 or NOEMGP_14215 or NOEMGP_15040 | -
Lauroyl-CoA:acetyl-CoA C-acyltransferase | Acetyl-CoA + Lauroyl-CoA <=> CoA + 3-Oxotetradecanoyl-CoA | cytosol | 2.3.1.9, 2.3.1.16 | NOEMGP_10645 or NOEMGP_14215 or NOEMGP_15040 | -
rxn07681 | Acetyl-CoA + OPC6-CoA <=> CoA + 3-Oxo-OPC8-CoA | cytosol | 2.3.1.9, 2.3.1.16 | NOEMGP_10645 or NOEMGP_14215 or NOEMGP_15040 | -
rxn07685 | Acetyl-CoA + OPC4-CoA <=> CoA + 3-Oxo-OPC6-CoA | cytosol | 2.3.1.9, 2.3.1.16 | NOEMGP_10645 or NOEMGP_14215 or NOEMGP_15040 | -
rxn07689 | Acetyl-CoA + (+)-7-Isojasmonic acid CoA <=> CoA + 3-Oxo-OPC4-CoA | cytosol | 2.3.1.9, 2.3.1.16 | NOEMGP_10645 or NOEMGP_14215 or NOEMGP_15040 | -
rxn07727 | Acetyl-CoA + (4Z,7Z,10Z,13Z,16Z,19Z)-Docosahexaenoyl-CoA <=> CoA + (6Z,9Z,12Z,15Z,18Z,21Z)-3-Oxotetracosahexa-6,9,12,15,18,21-enoyl-CoA | cytosol | 2.3.1.9, 2.3.1.16 | NOEMGP_10645 or NOEMGP_14215 or NOEMGP_15040 | -
rxn07743 | Acetyl-CoA + (4Z,7Z,10Z,13Z,16Z)-Docosapentaenoyl-CoA <=> CoA + (6Z,9Z,12Z,15Z,18Z)-3-Oxotetracosapenta-6,9,12,15,18-enoyl-CoA | cytosol | 2.3.1.9, 2.3.1.16 | NOEMGP_10645 or NOEMGP_14215 or NOEMGP_15040 | -
7-methyl-3-oxo-6-octenoyl-CoA:acetyl-CoA C-acyltransferase | CoA + 7-Methyl-3-oxo-6-octenoyl-CoA <=> Acetyl-CoA + 5-Methylhex-4-enoyl-CoA | cytosol | 2.3.1.9, 2.3.1.16 | NOEMGP_10645 or NOEMGP_14215 or NOEMGP_15040 | -
3-methylcrotonyl-CoA:acetyl-CoA C-acyltransferase | CoA + 5-Methyl-3-oxo-4-hexenoyl-CoA <=> H+ + Acetyl-CoA + Dimethylacryloyl-CoA | cytosol | 2.3.1.9, 2.3.1.16 | NOEMGP_10645 or NOEMGP_14215 or NOEMGP_15040 | -
acetyl-CoA C-acyltransferase, putative / 3-ketoacyl-CoA thiolase, putative | CoA + 3alpha,7alpha-Dihydroxy-5beta-24-oxocholestanoyl-CoA => Propionyl-CoA + Chenodeoxyglycocholoyl-CoA | cytosol | 2.3.1.9, 2.3.1.16 | NOEMGP_10645 or NOEMGP_14215 or NOEMGP_15040 | -
3-ketoacyl-CoA thiolase | CoA + 3-Oxostearoyl-CoA => H+ + Acetyl-CoA + Palmitoyl-CoA | cytosol | 2.3.1.9, 2.3.1.16 | NOEMGP_10645 or NOEMGP_14215 or NOEMGP_15040 | -

Subsystem: ethylbenzene degradation (anaerobic)